One subsystem of MAG9 (Sahak212/metabolic_models), a genome-scale metabolic model of an organism or community that the file does not name: 3 reactions and 1 gene.

reaction | equation | compartment | EC | gene rule | PMID
3-oxoadipate:NAD+ oxidoreductase | H+ + NADH + Maleylacetate => NAD + 3-Oxoadipate | cytosol | 1.3.1.32 | contig_201_pilon_pilon_922838_921429 | -
3-oxoadipate:NADP+ oxidoreductase | H+ + NADPH + Maleylacetate => NADP + 3-Oxoadipate | cytosol | 1.3.1.32 | contig_201_pilon_pilon_922838_921429 | -
maleylacetate reductase | H+ + NADH + 5-Methylmaleylacetate => NAD + 2-Methyl-3-oxoadipate | cytosol | 1.3.1.32 | contig_201_pilon_pilon_922838_921429 | -

Subsystem: 4-aminophenol degradation